A KEGG organism pathway
Organism: Vibrio cidicii (Prokaryotes > Bacteria > other Gammaproteobacteria > Vibrio)
The steps and any description are KEGG's general ones. This genome's genes are matched to them by orthology.
Only part of this genome's gene assignments is listed here.

## Reaction sequence 1 (genes listed for only part of it)
1) D-Fructose 6-phosphate + D-Glyceraldehyde 3-phosphate <=> D-Erythrose 4-phosphate + D-Xylulose 5-phosphate (R01067, EC 2.2.1.1). Catalysed by transketolase: tkt (ACSEYT_02185), tkt (ACSEYT_16540).
2) D-Erythrose 4-phosphate + D-Fructose 6-phosphate <=> Sedoheptulose 7-phosphate + D-Glyceraldehyde 3-phosphate. Sedoheptulose 7-phosphate + D-Glyceraldehyde 3-phosphate <=> D-Erythrose 4-phosphate + D-Fructose 6-phosphate (R08575, EC 2.2.1.2). Catalysed by transaldolase: tal (ACSEYT_16535).
3) Sedoheptulose 7-phosphate + D-Glyceraldehyde 3-phosphate <=> D-Ribose 5-phosphate + D-Xylulose 5-phosphate (R01641, EC 2.2.1.1). Catalysed by transketolase: tkt.
4) D-Xylulose 5-phosphate <=> D-Ribulose 5-phosphate. Reaction R01529.
5) D-Ribulose 5-phosphate <=> D-Ribose 5-phosphate. D-Ribose 5-phosphate <=> D-Ribulose 5-phosphate (R01056, EC 5.3.1.6). Catalysed by ribose 5-phosphate isomerase A: rpiA (ACSEYT_02240).

## Reaction sequence 2 (genes listed for only part of it)
1) L-Threonine => 2-Oxobutanoate. L-Threonine <=> 2-Oxobutanoate + Ammonia (R00996, EC 4.3.1.19). Catalysed by threonine dehydratase: ilvA (ACSEYT_14865).
2) 2-Oxobutanoate => (S)-2-Aceto-2-hydroxybutanoate. Pyruvate + 2-Oxobutanoate <=> (S)-2-Aceto-2-hydroxybutanoate + CO2 (R08648, EC 2.2.1.6). Catalysed by acetolactate synthase I/II/III large subunit: ACSEYT_12680; acetolactate synthase I/III small subunit: ilvN (ACSEYT_12675); acetolactate synthase II small subunit: ilvM (ACSEYT_14850).
3) (S)-2-Aceto-2-hydroxybutanoate => (R)-3-Hydroxy-3-methyl-2-oxopentanoate. Reaction R05069.
4) (R)-3-Hydroxy-3-methyl-2-oxopentanoate => (R)-2,3-Dihydroxy-3-methylpentanoate. Reaction R05068.
5) (R)-2,3-Dihydroxy-3-methylpentanoate => (S)-3-Methyl-2-oxopentanoic acid. Reaction R05070.
6) (S)-3-Methyl-2-oxopentanoic acid <=> L-Isoleucine. L-Isoleucine + 2-Oxoglutarate <=> (S)-3-Methyl-2-oxopentanoic acid + L-Glutamate (R02199, EC 2.6.1.42). Catalysed by branched-chain amino acid aminotransferase: ilvE (ACSEYT_14855).

## Reaction sequence 3 (genes listed for only part of it)
1) Oxaloacetate + Acetyl-CoA => Citrate. Citrate + CoA <=> Acetyl-CoA + H2O + Oxaloacetate (R00351, EC 2.3.3.5). Catalysed by 2-methylcitrate synthase: prpC (ACSEYT_07940).
2) Citrate => Isocitrate. Citrate <=> cis-Aconitate + H2O (R01325, EC 4.2.1.3). Catalysed by aconitate hydratase 2 / 2-methylisocitrate dehydratase: acnB (ACSEYT_02860). Then: Isocitrate <=> cis-Aconitate + H2O (R01900, EC 4.2.1.3). Catalysed by aconitate hydratase 2 / 2-methylisocitrate dehydratase: acnB. Alternatively: Citrate <=> Isocitrate (R01324, EC 4.2.1.3). Catalysed by aconitate hydratase 2 / 2-methylisocitrate dehydratase: acnB.
3) Isocitrate => 2-Oxoglutarate. Reaction R01899 then R00268 or R00267 or R00709.

## Reaction sequence 4 (genes listed for only part of it)
1) L-Aspartate => 4-Phospho-L-aspartate. ATP + L-Aspartate <=> ADP + 4-Phospho-L-aspartate (R00480, EC 2.7.2.4). Catalysed by aspartate kinase: ACSEYT_07185; bifunctional aspartokinase / homoserine dehydrogenase 1: thrA (ACSEYT_12125).
2) 4-Phospho-L-aspartate => L-Aspartate 4-semialdehyde. Reaction R02291.
3) L-Aspartate 4-semialdehyde => (2S,4S)-4-Hydroxy-2,3,4,5-tetrahydrodipicolinate. Reaction R10147.
4) (2S,4S)-4-Hydroxy-2,3,4,5-tetrahydrodipicolinate => 2,3,4,5-Tetrahydrodipicolinate. 2,3,4,5-Tetrahydrodipicolinate + NAD+ + H2O <=> (2S,4S)-4-Hydroxy-2,3,4,5-tetrahydrodipicolinate + NADH + H+ (R04198, EC 1.17.1.8). Catalysed by 4-hydroxy-tetrahydrodipicolinate reductase: dapB (ACSEYT_12235). Alternatively: 2,3,4,5-Tetrahydrodipicolinate + NADP+ + H2O <=> (2S,4S)-4-Hydroxy-2,3,4,5-tetrahydrodipicolinate + NADPH + H+ (R04199, EC 1.17.1.8). Catalysed by 4-hydroxy-tetrahydrodipicolinate reductase: dapB.
5) 2,3,4,5-Tetrahydrodipicolinate => N-Succinyl-2-L-amino-6-oxoheptanedioate. Succinyl-CoA + 2,3,4,5-Tetrahydrodipicolinate + H2O <=> CoA + N-Succinyl-2-L-amino-6-oxoheptanedioate (R04365, EC 2.3.1.117). Catalysed by 2,3,4,5-tetrahydropyridine-2,6-dicarboxylate N-succinyltransferase: dapD (ACSEYT_03355).
6) N-Succinyl-2-L-amino-6-oxoheptanedioate => N-Succinyl-LL-2,6-diaminoheptanedioate. Reaction R04475.
7) N-Succinyl-LL-2,6-diaminoheptanedioate => LL-2,6-Diaminoheptanedioate. N-Succinyl-LL-2,6-diaminoheptanedioate + H2O <=> Succinate + LL-2,6-Diaminoheptanedioate (R02734, EC 3.5.1.18). Catalysed by succinyl-diaminopimelate desuccinylase: dapE (ACSEYT_03890).
8) LL-2,6-Diaminoheptanedioate <=> meso-2,6-Diaminoheptanedioate (R02735, EC 5.1.1.7). Catalysed by diaminopimelate epimerase: dapF (ACSEYT_14365).
9) meso-2,6-Diaminoheptanedioate => L-Lysine. Reaction R00451.

## Reaction sequence 5 (genes listed for only part of it)
1) L-Aspartate => 4-Phospho-L-aspartate. Reaction R00480 (ACSEYT_07185, thrA), as in step 1 of reaction sequence 4.
2) 4-Phospho-L-aspartate => L-Aspartate 4-semialdehyde. Reaction R02291.
3) L-Aspartate 4-semialdehyde => L-Homoserine. L-Homoserine + NAD+ <=> L-Aspartate 4-semialdehyde + NADH + H+ (R01773, EC 1.1.1.3). Catalysed by bifunctional aspartokinase / homoserine dehydrogenase 1: thrA. Alternatively: L-Homoserine + NADP+ <=> L-Aspartate 4-semialdehyde + NADPH + H+ (R01775, EC 1.1.1.3). Catalysed by bifunctional aspartokinase / homoserine dehydrogenase 1: thrA.
4) L-Homoserine => O-Phospho-L-homoserine. ATP + L-Homoserine <=> ADP + O-Phospho-L-homoserine (R01771, EC 2.7.1.39). Catalysed by homoserine kinase: thrB (ACSEYT_12120).
5) O-Phospho-L-homoserine => L-Threonine. Reaction R01466.

## Reaction sequence 6
1) Chorismate <=> Prephenate (R01715, EC 5.4.99.5). Catalysed by chorismate mutase / prephenate dehydratase: pheA (ACSEYT_11840); chorismate mutase / prephenate dehydrogenase: tyrA (ACSEYT_11875).
2) Prephenate => Phenylpyruvate. Prephenate <=> Phenylpyruvate + H2O + CO2 (R01373, EC 4.2.1.51). Catalysed by chorismate mutase / prephenate dehydratase: pheA.
3) Phenylpyruvate => L-Phenylalanine. L-Phenylalanine + 2-Oxoglutarate <=> Phenylpyruvate + L-Glutamate (R00694, EC 2.6.1.9). Catalysed by histidinol-phosphate aminotransferase: hisC (ACSEYT_05265).

## Reaction sequence 7
1) Chorismate => Prephenate. Reaction R01715 (pheA, tyrA), as in step 1 of reaction sequence 6.
2) Prephenate => 3-(4-Hydroxyphenyl)pyruvate. Prephenate + NAD+ <=> 3-(4-Hydroxyphenyl)pyruvate + CO2 + NADH + H+ (R01728, EC 1.3.1.12). Catalysed by chorismate mutase / prephenate dehydrogenase: tyrA.
3) 3-(4-Hydroxyphenyl)pyruvate => L-Tyrosine. L-Tyrosine + 2-Oxoglutarate <=> 3-(4-Hydroxyphenyl)pyruvate + L-Glutamate (R00734, EC 2.6.1.9). Catalysed by histidinol-phosphate aminotransferase: hisC.

## Reaction sequence 8 (genes listed for only part of it)
1) L-Glutamate => N-Acetyl-L-glutamate. Acetyl-CoA + L-Glutamate <=> CoA + N-Acetyl-L-glutamate (R00259, EC 2.3.1.1). Catalysed by amino-acid N-acetyltransferase: argA (ACSEYT_03400).
2) N-Acetyl-L-glutamate => N-Acetyl-L-glutamate 5-phosphate. ATP + N-Acetyl-L-glutamate <=> ADP + N-Acetyl-L-glutamate 5-phosphate (R02649, EC 2.7.2.8). Catalysed by acetylglutamate kinase: argB (ACSEYT_01330).
3) N-Acetyl-L-glutamate 5-phosphate => N-Acetyl-L-glutamate 5-semialdehyde. N-Acetyl-L-glutamate 5-semialdehyde + Orthophosphate + NADP+ <=> N-Acetyl-L-glutamate 5-phosphate + NADPH + H+ (R03443, EC 1.2.1.38). Catalysed by N-acetyl-gamma-glutamyl-phosphate reductase: argC (ACSEYT_01325).
4) N-Acetyl-L-glutamate 5-semialdehyde => N-Acetylornithine. Reaction R02283.
5) N-Acetylornithine => L-Ornithine. Reaction R00669 or R02282.

## Reaction sequence 9 (genes listed for only part of it)
1) 3-Phospho-D-glycerate <=> 3-Phosphonooxypyruvate. Reaction R01513.
2) 3-Phosphonooxypyruvate <=> O-Phospho-L-serine. O-Phospho-L-serine + 2-Oxoglutarate <=> 3-Phosphonooxypyruvate + L-Glutamate (R04173, EC 2.6.1.52). Catalysed by phosphoserine aminotransferase: serC (ACSEYT_05690).
3) O-Phospho-L-serine => L-Serine. O-Phospho-L-serine + H2O <=> L-Serine + Orthophosphate (R00582, EC 3.1.3.3). Catalysed by phosphoserine phosphatase: serB (ACSEYT_03255).

## Reaction sequence 10 (genes listed for only part of it)
1) L-Glutamate => L-Glutamyl 5-phosphate. ATP + L-Glutamate <=> ADP + L-Glutamyl 5-phosphate (R00239, EC 2.7.2.11). Catalysed by glutamate 5-kinase: proB (ACSEYT_11245).
2) L-Glutamyl 5-phosphate => L-Glutamate 5-semialdehyde. Reaction R03313.
3) L-Glutamate 5-semialdehyde => (S)-1-Pyrroline-5-carboxylate. L-Glutamate 5-semialdehyde <=> (S)-1-Pyrroline-5-carboxylate + H2O (R03314). Non-enzymatic.
4) (S)-1-Pyrroline-5-carboxylate => L-Proline. L-Proline + NADP+ <=> (S)-1-Pyrroline-5-carboxylate + NADPH + H+ (R01251, EC 1.5.1.2). Catalysed by pyrroline-5-carboxylate reductase: proC (ACSEYT_02125).

## Further reactions
* Pyruvate => (S)-2-Acetolactate. (S)-2-Acetolactate + CO2 <=> 2 Pyruvate (R00226, EC 2.2.1.6). Catalysed by acetolactate synthase I/II/III large subunit: ACSEYT_12680; acetolactate synthase I/III small subunit: ilvN; acetolactate synthase II small subunit: ilvM.
* 3-Methyl-2-oxobutanoic acid <=> L-Valine. L-Valine + 2-Oxoglutarate <=> 3-Methyl-2-oxobutanoic acid + L-Glutamate (R01214, EC 2.6.1.42). Catalysed by branched-chain amino acid aminotransferase: ilvE.
* 2-Dehydro-3-deoxy-D-arabino-heptonate 7-phosphate => 3-Dehydroquinate. 2-Dehydro-3-deoxy-D-arabino-heptonate 7-phosphate <=> 3-Dehydroquinate + Orthophosphate (R03083, EC 4.2.3.4). Catalysed by 3-dehydroquinate synthase: aroB (ACSEYT_01390).
* 3-Dehydroquinate => 3-Dehydroshikimate. 3-Dehydroquinate <=> 3-Dehydroshikimate + H2O (R03084, EC 4.2.1.10). Catalysed by 3-dehydroquinate dehydratase II: aroQ (ACSEYT_13785).
* Shikimate => Shikimate 3-phosphate. ATP + Shikimate <=> ADP + Shikimate 3-phosphate (R02412, EC 2.7.1.71). Catalysed by shikimate kinase: aroK (ACSEYT_01385).
* Glycerone phosphate <=> D-Glyceraldehyde 3-phosphate. D-Glyceraldehyde 3-phosphate <=> Glycerone phosphate (R01015, EC 5.3.1.1). Catalysed by triosephosphate isomerase (TIM): tpiA (ACSEYT_01180).
* Phosphoenolpyruvate => Pyruvate. ATP + Pyruvate <=> ADP + Phosphoenolpyruvate (R00200, EC 2.7.1.40). Catalysed by pyruvate kinase: pyk (ACSEYT_04990), pykF (ACSEYT_12660).
* L-Methionine => S-Adenosyl-L-methionine. Orthophosphate + Diphosphate + S-Adenosyl-L-methionine <=> ATP + L-Methionine + H2O (R00177, EC 2.5.1.6). Catalysed by S-adenosylmethionine synthetase: metK (ACSEYT_02180).
* S-Adenosyl-L-homocysteine => S-Ribosyl-L-homocysteine. S-Adenosyl-L-homocysteine + H2O <=> S-Ribosyl-L-homocysteine + Adenine (R00194, EC 3.2.2.9). Catalysed by adenosylhomocysteine nucleosidase: mtnN (ACSEYT_12195).
* Indoleglycerol phosphate => L-Tryptophan. L-Serine + Indoleglycerol phosphate <=> L-Tryptophan + D-Glyceraldehyde 3-phosphate + H2O (R02722, EC 4.2.1.20). Catalysed by tryptophan synthase alpha chain: trpA (ACSEYT_08950).
* Carbamoyl phosphate + L-Ornithine => L-Citrulline. Carbamoyl phosphate + L-Ornithine <=> Orthophosphate + L-Citrulline (R01398, EC 2.1.3.3). Catalysed by ornithine carbamoyltransferase: argF (ACSEYT_01765).
* D-Fructose 6-phosphate <=> D-Fructose 1,6-bisphosphate. ATP + D-Fructose 6-phosphate <=> ADP + D-Fructose 1,6-bisphosphate (R00756, EC 2.7.1.11). Catalysed by 6-phosphofructokinase 1: pfkA (ACSEYT_13680).
* (R)-2-Methylmalate => 2-Methylmaleate. (R)-2-Methylmalate <=> 2-Methylmaleate + H2O (R03896, EC 4.2.1.35). Catalysed by 3-isopropylmalate/(R)-2-methylmalate dehydratase small subunit: leuD (ACSEYT_12725).
* 2-Methylmaleate => D-erythro-3-Methylmalate. 2-Methylmaleate + H2O <=> D-erythro-3-Methylmalate (R03898, EC 4.2.1.35). Catalysed by 3-isopropylmalate/(R)-2-methylmalate dehydratase small subunit: leuD.
* D-erythro-3-Methylmalate => 2-Oxobutanoate. 2-Oxobutanoate + CO2 + NADH + H+ <=> D-erythro-3-Methylmalate + NAD+ (R00994, EC 1.1.1.85). Catalysed by 3-isopropylmalate dehydrogenase: leuB (ACSEYT_12715).
* L-Arogenate => L-Phenylalanine. L-Arogenate <=> L-Phenylalanine + H2O + CO2 (R00691, EC 4.2.1.51). Catalysed by chorismate mutase / prephenate dehydratase: pheA.
* L-Serine => O-Acetyl-L-serine. L-Serine + Acetyl-CoA <=> O-Acetyl-L-serine + CoA (R00586, EC 2.3.1.30). Catalysed by serine O-acetyltransferase: cysE (ACSEYT_13590).
* D-Ribose 5-phosphate => 5-Phospho-alpha-D-ribose 1-diphosphate. ATP + D-Ribose 5-phosphate <=> AMP + 5-Phospho-alpha-D-ribose 1-diphosphate (R01049, EC 2.7.6.1). Catalysed by ribose-phosphate pyrophosphokinase: ACSEYT_10850.
* 5-Phospho-alpha-D-ribose 1-diphosphate => 1-(5-Phospho-D-ribosyl)-ATP. 1-(5-Phospho-D-ribosyl)-ATP + Diphosphate <=> ATP + 5-Phospho-alpha-D-ribose 1-diphosphate (R01071, EC 2.4.2.17). Catalysed by ATP phosphoribosyltransferase: hisG (ACSEYT_05255).
* D-erythro-1-(Imidazol-4-yl)glycerol 3-phosphate => 3-(Imidazol-4-yl)-2-oxopropyl phosphate. D-erythro-1-(Imidazol-4-yl)glycerol 3-phosphate <=> 3-(Imidazol-4-yl)-2-oxopropyl phosphate + H2O (R03457, EC 4.2.1.19). Catalysed by imidazoleglycerol-phosphate dehydratase / histidinol-phosphatase: hisB (ACSEYT_05270).
* 3-(Imidazol-4-yl)-2-oxopropyl phosphate => L-Histidinol phosphate. L-Histidinol phosphate + 2-Oxoglutarate <=> 3-(Imidazol-4-yl)-2-oxopropyl phosphate + L-Glutamate (R03243, EC 2.6.1.9). Catalysed by histidinol-phosphate aminotransferase: hisC.
* L-Histidinol phosphate => L-Histidinol. L-Histidinol phosphate + H2O <=> L-Histidinol + Orthophosphate (R03013, EC 3.1.3.15). Catalysed by imidazoleglycerol-phosphate dehydratase / histidinol-phosphatase: hisB.
* alpha-Isopropylmalate => (2R,3S)-3-Isopropylmalate. (2R,3S)-3-Isopropylmalate <=> alpha-Isopropylmalate (R10170, EC 4.2.1.33). Catalysed by 3-isopropylmalate/(R)-2-methylmalate dehydratase small subunit: leuD.
* (2R,3S)-3-Isopropylmalate => 4-Methyl-2-oxopentanoate. (2R,3S)-3-Isopropylmalate + NAD+ <=> 4-Methyl-2-oxopentanoate + CO2 + NADH + H+ (R10052, EC 1.1.1.85). Catalysed by 3-isopropylmalate dehydrogenase: leuB.
* L-Aspartate => L-Asparagine. ATP + L-Aspartate + L-Glutamine + H2O <=> AMP + Diphosphate + L-Asparagine + L-Glutamate (R00578, EC 6.3.5.4). Catalysed by asparagine synthase (glutamine-hydrolysing): asnB (ACSEYT_10485).
* L-Glutamate => L-Glutamine. ATP + L-Glutamate + Ammonia <=> ADP + Orthophosphate + L-Glutamine (R00253, EC 6.3.1.2). Catalysed by glutamine synthetase: glnA (ACSEYT_00580).
* L-Glutamine => L-Glutamate. 2 L-Glutamate + NADP+ <=> L-Glutamine + 2-Oxoglutarate + NADPH + H+ (R00114, EC 1.4.1.13). Catalysed by glutamate synthase (NADPH) large chain: gltB (ACSEYT_12170), gltB (ACSEYT_12180); glutamate synthase (NADPH) small chain: ACSEYT_12185.
* L-Threonine <=> Glycine. L-Threonine <=> Glycine + Acetaldehyde (R00751, EC 4.1.2.48). Catalysed by threonine aldolase: ltaE (ACSEYT_16200).
* L-Serine => Pyruvate. L-Serine <=> Pyruvate + Ammonia (R00220, EC 4.3.1.19). Catalysed by threonine dehydratase: ilvA.
* 2-Oxoglutarate <=> L-Glutamate. L-Alanine + 2-Oxoglutarate <=> Pyruvate + L-Glutamate (R00258, EC 2.6.1.2). Catalysed by alanine-synthesizing transaminase: ACSEYT_10080.
* (S)-1-Pyrroline-5-carboxylate => L-Proline. L-Proline + NAD+ <=> (S)-1-Pyrroline-5-carboxylate + NADH + H+ (R01248, EC 1.5.1.2). Catalysed by pyrroline-5-carboxylate reductase: proC.
* L-Histidinol => L-Histidine. L-Histidinol + 2 NAD+ + H2O <=> L-Histidine + 2 NADH + 2 H+ (R01158, EC 1.1.1.23). Catalysed by histidinol dehydrogenase: hisD (ACSEYT_05260).
* L-Leucine <=> 4-Methyl-2-oxopentanoate. L-Leucine + 2-Oxoglutarate <=> 4-Methyl-2-oxopentanoate + L-Glutamate (R01090, EC 2.6.1.42). Catalysed by branched-chain amino acid aminotransferase: ilvE.

Name of this pathway: Biosynthesis of amino acids - Vibrio cidicii
KEGG pathway vcid01230
Class: Pathway map

## Modules complete in this genome
* Histidine biosynthesis, PRPP => histidine (M00026)
* Citrate cycle, first carbon oxidation, oxaloacetate => 2-oxoglutarate (M00010)
* PRPP biosynthesis, ribose-5P => PRPP (M00005)
* Pentose phosphate pathway, non-oxidative phase, fructose-6P => ribose-5P (M00007)
* Isoleucine biosynthesis, threonine => 2-oxobutanoate => isoleucine (M00570)
